# Phenylalanine, tyrosine and tryptophan biosynthesis - Halomonas sp. H10-59
KEGG pathway hahq00400
Organism: Halomonas sp. H10-59 (Prokaryotes > Bacteria > other Gammaproteobacteria > Oceanospirillales)
Genes are placed on KEGG's reference pathway by orthology. The organism may not use every step.
Only part of this genome's gene assignments is listed here.
Class: Metabolism > Amino acid metabolism

## Reactions
  2-Dehydro-3-deoxy-D-arabino-heptonate 7-phosphate => 3-Dehydroquinate. 2-Dehydro-3-deoxy-D-arabino-heptonate 7-phosphate <=> 3-Dehydroquinate + Orthophosphate (R03083, EC 4.2.3.4). Catalysed by 3-dehydroquinate synthase: aroB (NFG57_16945).
  Chorismate => Anthranilate. Chorismate + Ammonia <=> Anthranilate + Pyruvate + H2O (R00985, EC 4.1.3.27). Catalysed by anthranilate synthase component I: trpE (NFG57_05165).
  Chorismate => Anthranilate. Chorismate + L-Glutamine <=> Anthranilate + Pyruvate + L-Glutamate (R00986, EC 4.1.3.27). Catalysed by anthranilate synthase component I: trpE.
